One subsystem of Bacteroides sp. 3_1_33FAA (cgj-tang/MAMBO_MCMC_run), a genome-scale metabolic model of Bacteroides sp.: 7 reactions and 7 genes.
The model file names no subsystems; reactions are grouped by the subsystem or pathway that their identifiers have in BiGG, VMH, KEGG or MetaCyc, so a group may be only a fragment of its pathway.

reaction | equation | compartment | EC | gene rule | PMID
O-acetylhomoserine (thiol)-lyase | O-Acetyl-L-homoserine + Hydrogen sulfide => acetate + H+ + L-homocysteine | cytosol | 2.5.1.49 | 457391.3.peg.2316 [g90] or 457391.3.peg.310 [g91] | -
cystathionine beta-synthase | L-homocysteine + L-serine => L-cystathionine + H2O | cytosol | 4.2.1.22 | - | -
cystathionine g-lyase | L-cystathionine + H2O => 2-Oxobutanoate + L-cysteine + Ammonium | cytosol | 4.4.1.1 | - | -
homoserine O-succinyltransferase | L-homoserine + Succinyl-CoA => CoA + O-Succinyl-L-homoserine | cytosol | 2.3.1.46 | 0000000.0.peg.1067 [g386] | -
O-succinylhomoserine lyase (H2S), irreversible | Hydrogen sulfide + O-Succinyl-L-homoserine => H+ + L-homocysteine + Succinate | cytosol | 4.2.99.9 | 0000000.0.peg.2316 [g646] or 0000000.0.peg.310 [g647] | -
methionine adenosyltransferase | ATP + H2O + L-methionine => S-Adenosyl-L-methionine + phosphate + Diphosphate | cytosol | 1.1.1.40 | 0000000.0.peg.1885 [g469] | -
S-ribosylhomocysteine cleavage enzyme | S-Ribosyl-L-homocysteine => 4,5-dihydroxy-2,3-pentanedione + L-homocysteine | cytosol | 4.4.1.21 | 0000000.0.peg.2156 [g620] | -

Subsystem: Methionine Metabolism